Pathway: Tryptophan metabolism - Paenibacillus polymyxa Sb3-1
KEGG pathway ppoy00380
Organism: Paenibacillus polymyxa Sb3-1 (Prokaryotes > Bacteria > Bacilli > Paenibacillus)
The steps and any description are KEGG's general ones. This genome's genes are matched to them by orthology.
Class: Metabolism > Amino acid metabolism

## Reactions
  3-Hydroxyanthranilate => Cinnavalininate. 2 3-Hydroxyanthranilate + 4 Oxygen <=> Cinnavalininate + 2 Superoxide + 2 Hydrogen peroxide + 2 H+ (R02670, EC 1.11.1.6). Catalysed by catalase: RE92_23750.
  Indole-3-acetaldehyde => Indole-3-acetate. Indole-3-acetaldehyde + NAD+ + H2O <=> Indole-3-acetate + NADH + H+ (R02678, EC 1.2.1.3). Catalysed by aldehyde dehydrogenase (NAD+): RE92_11300.
  (Indol-3-yl)acetamide => Indole-3-acetate. (Indol-3-yl)acetamide + H2O <=> Indole-3-acetate + Ammonia (R03096, EC 3.5.1.4). Catalysed by amidase: RE92_00140.
  2-Oxoadipate => Glutaryl-CoA. 2-Oxoadipate + CoA + NAD+ <=> Glutaryl-CoA + CO2 + NADH + H+ (R01933, EC 1.2.1.-). Catalysed by dihydrolipoyl dehydrogenase: RE92_08585, RE92_21740, RE92_23205; 2-oxoglutarate dehydrogenase E2 component (dihydrolipoamide succinyltransferase): RE92_04915.
  Acetoacetyl-CoA => Acetyl-CoA. 2 Acetyl-CoA <=> CoA + Acetoacetyl-CoA (R00238, EC 2.3.1.9). Catalysed by acetyl-CoA C-acetyltransferase: RE92_05825.
  5-Hydroxyindoleacetaldehyde => 5-Hydroxyindoleacetate. 5-Hydroxyindoleacetaldehyde + NAD+ + H2O <=> 5-Hydroxyindoleacetate + H+ + NADH (R04903, EC 1.2.1.3). Catalysed by aldehyde dehydrogenase (NAD+): RE92_11300.
  Melatonin => 6-Hydroxymelatonin. Melatonin + [Reduced NADPH---hemoprotein reductase] + Oxygen <=> 6-Hydroxymelatonin + [Oxidized NADPH---hemoprotein reductase] + H2O (R03629, EC 1.14.14.1). Catalysed by cytochrome P450 / NADPH-cytochrome P450 reductase: RE92_19680.
